Cardiolipin Biosynthesis CL(12:0/i-14:0/i-21:0/22:0) (SMP0193863)

Organism: Homo sapiens
Category: Metabolite Pathway / Metabolic

Description:
Cardiolipin (CL) is an important component of the inner mitochondrial membrane where it constitutes about 20% of the total lipid composition. It is essential for the optimal function of numerous enzymes that are involved in mitochondrial energy metabolism (Wikipedia). Cardiolipin biosynthesis occurs mainly in the mitochondria, but there also exists an alternative synthesis route for CDP-diacylglycerol that takes place in the endoplasmic reticulum. This second route may supplement this pathway. All membrane-localized enzymes are coloured dark green in the image. First, dihydroxyacetone phosphate (or glycerone phosphate) from glycolysis is used by the cytosolic enzyme glycerol-3-phosphate dehydrogenase [NAD(+)] to synthesize sn-glycerol 3-phosphate. Second, the mitochondrial outer membrane enzyme glycerol-3-phosphate acyltransferase esterifies an acyl-group to the sn-1 position of sn-glycerol 3-phosphate to form 1-acyl-sn-glycerol 3-phosphate (lysophosphatidic acid or LPA). Third, the enzyme 1-acyl-sn-glycerol-3-phosphate acyltransferase converts LPA into phosphatidic acid (PA or 1,2-diacyl-sn-glycerol 3-phosphate) by esterifying an acyl-group to the sn-2 position of the glycerol backbone. PA is then transferred to the inner mitochondrial membrane to continue cardiolipin synthesis. Fourth, magnesium-dependent phosphatidate cytidylyltransferase catalyzes the conversion of PA into CDP-diacylglycerol. Fifth, CDP-diacylglycerol--glycerol-3-phosphate 3-phosphatidyltransferase synthesizes phosphatidylglycerophosphate (PGP). Sixth, phosphatidylglycerophosphatase and protein-tyrosine phosphatase dephosphorylates PGP to form phosphatidylglycerol (PG). Last, cardiolipin synthase catalyzes the synthesis of cardiolipin by transferring a phosphatidyl group from a second CDP-diacylglycerol to PG. It requires a divalent metal cation cofactor.

References:
PMID 16678169, PMID 21173190, PMID 22409430, PMID 16460752, PMID 24549054, PMID 7772607, PMID 14702039, PMID 17974005